One subsystem of Path2Models BMID000000141867, a genome-scale metabolic model of Bacillus amyloliquefaciens (strain ATCC 23350 / DSM 7 / BCRC 11601 / NBRC 15535 / NRRL B-14393): 1 reaction and 1 gene.
The model assigns no subsystems; reactions are grouped by the KEGG pathway of their KEGG reaction, so a group may be only a fragment of its pathway. Arrows are two-way because the pipeline did not curate directions.

reaction | equation | compartment | EC | gene rule | PMID
GDPmannose:dolichyl-phosphate O-beta-D-mannosyltransferase | H(+) + GDP-alpha-D-mannose + Dolichyl phosphate <-> Dolichyl phosphate D-mannose + GDP(2-) | intracellular | 2.4.1.83 | BAMF_1377 | -

Subsystem: N-Glycan biosynthesis